One subsystem of Nostoc-punctiforme (paromita98/RECONSTRUCTION-OF-GENOME-SCALE-METABOLIC-MODEL), a genome-scale metabolic model of Nostoc punctiforme: 6 reactions and 2 genes.

1. Arachidonate:oxygen 15-oxidoreductase, EC 1.13.11.33
   O2 + Arachidonate → 15(S)-HPETE  (cytosol)
   Genes: NC_010628_1_8104099_8105916

2. Arachidonate:oxygen 5-oxidoreductase, EC 1.13.11.34
   O2 + Arachidonate → 5(S)-HPETE  (cytosol)
   Genes: NC_010628_1_664125_662707 or NC_010628_1_8104099_8105916

3. arachidonate:oxygen 5-oxidoreductase, EC 1.13.11.34
   5(S)-HPETE → H2O + LTA4  (cytosol)
   Genes: NC_010628_1_664125_662707 or NC_010628_1_8104099_8105916

4. arachidonate:oxygen 12-oxidoreductase, EC 1.13.11.31
   O2 + Arachidonate → 12(S)-HPETE  (cytosol)

5. Linoleate:oxygen 13-oxidoreductase, EC 1.13.11.12
   O2 + Linoleate → 13(S)-HPODE  (cytosol)
   Genes: NC_010628_1_8104099_8105916

6. Arachidonate 5-lipoxygenase, EC 1.13.11.34
   O2 + Arachidonate → H2O + LTA4  (cytosol)
   Genes: NC_010628_1_664125_662707 or NC_010628_1_8104099_8105916

Subsystem: lipoxin biosynthesis